oxidative_stress_state (tracykuper/mimics): Histidine metabolism
Organism: Pseudomonas aeruginosa UCBPP-PA14
3 reactions and 3 genes.

1. Urocanase (rxn02085), EC 4.2.1.49
   H2O + Urocanate => 4-Imidazolone-5-propanoate  (default)
   Genes: hutU [PA14_67350]
   Rhea 13101, 13102; KEGG R02914; MetaNetX MNXR70063

2. Imidazolonepropionase (rxn01642), EC 3.5.2.7
   H2O + 4-Imidazolone-5-propanoate => N-Formimino-L-glutamate  (default)
   Genes: hutI [PA14_67250]
   Rhea 23660, 23661; KEGG R02288; MetaNetX MNXR69293

3. Formimidoylglutamase (rxn01639), EC 3.5.3.8
   H2O + N-Formimino-L-glutamate => L-Glutamate + Formamide  (default)
   Genes: hutG [PA14_23170] or hutG [PA14_67240]
   Rhea 22492, 22493; KEGG R02285; MetaNetX MNXR33152
   Note: *JAB 01/28/14 - SEED bounds wrong according to MetaCyc, switched irreversibility